Nucleotides in an organism or community that the file does not name
Subsystem of SRR9206366.asm1 (Gibbons-Lab/2021_microbiome_course_data), a genome-scale metabolic model of an organism or community that the file does not name. It holds 5 reactions and 2 genes.
The model file names no subsystems; reactions are grouped by the subsystem or pathway that their identifiers have in BiGG, VMH, KEGG or MetaCyc, so a group may be only a fragment of its pathway.

1. Adenylate kinase (d form) (ADKd)
   DAMP + DATP ⇌ 2 DADP  (cytosol)
   Genes: k141_32_351

2. 3'-Phospho-5'-adenylyl sulfate 3'-phosphohydrolase (BPNT2), EC 3.1.3.7
   H2O + 3'-Phosphoadenylyl sulfate → Adenosine 5'-phosphosulfate + Phosphate  (cytosol)
   Genes: k141_9_34

3. Adenylate kinase (CPK1)
   CMP + CTP ⇌ 2 CDP  (cytosol)
   Genes: k141_32_351

4. Adenylate kinase (CYTK2_1)
   CTP + DCMP ⇌ CDP + DCDP  (cytosol)
   Genes: k141_32_351

5. Sulfate adenylyltransferase (SADT), EC 2.7.7.4
   ATP + H+ + Sulfate → Adenosine 5'-phosphosulfate + Diphosphate  (cytosol)

Genes: k141_32_351, k141_9_34